One subsystem of flattened_model_test (manuelgloeckler/ncmw), a genome-scale metabolic model of an organism or community that the file does not name: 10 reactions and 10 genes.

- ATP_C10H16N5O13P3 [cytosol] + H2O_H2O [cytosol] + ferroxamine [extraorganism] -> ADP_C10H15N5O10P2 [cytosol] + H+ [cytosol] + Phosphate_H3O4P [cytosol] + ferroxamine [cytosol]. ferroxamine transport via ABC system (periplasm), encoded by FAEPRAA2165_01461 and FAEPRAA2165_02911 and FAEPRAA2165_03107 and FAEPRAA2165_01462 and FAEPRAA2165_01463 and FAEPRAA2165_02910 and FAEPRAA2165_03110 and FAEPRAA2165_01464 and FAEPRAA2165_03108.
- Flavin adenine dinucleotide reduced_C27H35N9O15P2 + 2 ferroxamine -> 2 H+ + Flavin adenine dinucleotide oxidized_C27H33N9O15P2 + 2 Fe2+_Fe + 2 ferroxamine minus Fe(3)_C25H46N6O8 in the cytosol. ferroxamine reductase, encoded by FAEPRAA2165_01461 and FAEPRAA2165_02911 and FAEPRAA2165_03107 and FAEPRAA2165_01462 and FAEPRAA2165_01463 and FAEPRAA2165_02910 and FAEPRAA2165_03110 and FAEPRAA2165_01464 and FAEPRAA2165_03108.
- H+ [extraorganism] + ferroxamine minus Fe(3)_C25H46N6O8 [cytosol] -> H+ [cytosol] + ferroxamine minus Fe(3)_C25H46N6O8 [extraorganism]. ferroxamine (minus Fe3) secretion (to periplasm), encoded by FAEPRAA2165_01461 and FAEPRAA2165_02911 and FAEPRAA2165_03107 and FAEPRAA2165_01462 and FAEPRAA2165_01463 and FAEPRAA2165_02910 and FAEPRAA2165_03110 and FAEPRAA2165_01464 and FAEPRAA2165_03108.
- Reduced FMN_C17H21N4O9P + 2 ferroxamine -> 2 H+ + FMN_C17H21N4O9P + 2 Fe2+_Fe + 2 ferroxamine minus Fe(3)_C25H46N6O8 in the cytosol. ferroxamine reductase, encoded by FAEPRAA2165_01461 and FAEPRAA2165_02911 and FAEPRAA2165_03107 and FAEPRAA2165_01462 and FAEPRAA2165_01463 and FAEPRAA2165_02910 and FAEPRAA2165_03110 and FAEPRAA2165_01464 and FAEPRAA2165_03108.
- Reduced riboflavin_C17H22N4O6 + 2 ferroxamine -> 2 H+ + Riboflavin_C17H20N4O6 + 2 Fe2+_Fe + 2 ferroxamine minus Fe(3)_C25H46N6O8 in the cytosol. ferroxamine reductase, encoded by FAEPRAA2165_01461 and FAEPRAA2165_02911 and FAEPRAA2165_03107 and FAEPRAA2165_01462 and FAEPRAA2165_01463 and FAEPRAA2165_02910 and FAEPRAA2165_03110 and FAEPRAA2165_01464 and FAEPRAA2165_03108.
- ATP_C10H16N5O13P3 [cytosol] + H2O_H2O [cytosol] + ferroxamine [extraorganism] -> ADP_C10H15N5O10P2 [cytosol] + H+ [cytosol] + Phosphate_H3O4P [cytosol] + ferroxamine [cytosol]. ferroxamine transport via ABC system (periplasm), encoded by BIFADO_01254.
- Flavin adenine dinucleotide reduced_C27H35N9O15P2 + 2 ferroxamine -> 2 H+ + Flavin adenine dinucleotide oxidized_C27H33N9O15P2 + 2 Fe2+_Fe + 2 ferroxamine minus Fe(3)_C25H46N6O8 in the cytosol. ferroxamine reductase, encoded by BIFADO_01254.
- H+ [extraorganism] + ferroxamine minus Fe(3)_C25H46N6O8 [cytosol] -> H+ [cytosol] + ferroxamine minus Fe(3)_C25H46N6O8 [extraorganism]. ferroxamine (minus Fe3) secretion (to periplasm), encoded by BIFADO_01254.
- Reduced FMN_C17H21N4O9P + 2 ferroxamine -> 2 H+ + FMN_C17H21N4O9P + 2 Fe2+_Fe + 2 ferroxamine minus Fe(3)_C25H46N6O8 in the cytosol. ferroxamine reductase, encoded by BIFADO_01254.
- Reduced riboflavin_C17H22N4O6 + 2 ferroxamine -> 2 H+ + Riboflavin_C17H20N4O6 + 2 Fe2+_Fe + 2 ferroxamine minus Fe(3)_C25H46N6O8 in the cytosol. ferroxamine reductase, encoded by BIFADO_01254.

Subsystem: ferroxamine